2013777.0 (lanl/friendlyNets): Purine metabolism
Organism: Firmicutes bacterium HGW-Firmicutes-16
56 reactions and 45 genes.
The model file names no subsystems; reactions are grouped by the subsystem or pathway that their identifiers have in BiGG, VMH, KEGG or MetaCyc, so a group may be only a fragment of its pathway.

1. inosine:phosphate alpha-D-ribosyltransferase (rxn01358_c0), EC 2.4.2.1, 2.4.2.15
   Phosphate + Inosine <=> Ribose 1-phosphate + HYXN  (cytosol)
   Genes: PKM74335.1 or PKM73608.1 or PKM73725.1

2. IMP:diphosphate phospho-D-ribosyltransferase (rxn00836_c0), EC 2.4.2.8
   PRPP + HYXN => PPi + H+ + IMP  (cytosol)
   Genes: PKM74299.1

3. IMP:L-aspartate ligase (GDP-forming) (rxn00838_c0), EC 6.3.4.4
   GTP + L-Aspartate + IMP => Phosphate + GDP + 2 H+ + Adenylosuccinate  (cytosol)
   Genes: PKM73991.1

4. N6-(1,2-dicarboxyethyl)AMP AMP-lyase (fumarate-forming) (rxn00800_c0), EC 4.3.2.2
   Adenylosuccinate <=> Fumarate + AMP  (cytosol)
   Genes: PKM73784.1 or PKM73784.1

5. 1-(5'-Phosphoribosyl)-5-amino-4-(N-succinocarboxamide)-imidazole AMP-lyase (rxn03136_c0), EC 4.3.2.2
   SAICAR <=> H+ + Fumarate + AICAR  (cytosol)
   Genes: PKM73784.1

6. 1-(5'-Phosphoribosyl)-5-amino-4-imidazolecarboxamide:pyrophosphate phosphoribosyltransferase (rxn03039_c0), EC 2.4.2.7
   AICAR + PPi + H+ <=> 5-Amino-4-imidazolecarboxyamide + PRPP  (cytosol)
   Genes: PKM73318.1

7. AMP:diphosphate phospho-D-ribosyltransferase (rxn00139_c0), EC 2.4.2.7, 2.4.2.8
   PRPP + Adenine => PPi + AMP + H+  (cytosol)
   Genes: PKM73318.1

8. 5-phosphoribosylamine:diphosphate phospho-alpha-D-ribosyltransferase (glutamate-amidating) (rxn00790_c0), EC 2.4.2.14
   H2O + L-Glutamine + PRPP => 5-Phosphoribosylamine + PPi + L-Glutamate + H+  (cytosol)
   Genes: PKM74045.1

9. 5-Phospho-D-ribosylamine:glycine ligase (ADP-forming) (rxn02895_c0), EC 6.3.4.13
   ATP + Glycine + 5-Phosphoribosylamine => ADP + Phosphate + H+ + GAR  (cytosol)
   Genes: PKM74050.1

10. 10-Formyltetrahydrofolate:5'-phosphoribosylglycinamide formyltransferase (rxn03004_c0), EC 2.1.2.2
   10-Formyltetrahydrofolate + GAR <=> H+ + Tetrahydrofolate + N-Formyl-GAR  (cytosol)
   Genes: PKM74348.1 or PKM74047.1

11. 10-Formyltetrahydrofolate:5'-phosphoribosyl-5-amino-4-imidazolecarboxamide formyltransferase (rxn03137_c0), EC 2.1.2.3
   10-Formyltetrahydrofolate + AICAR <=> Tetrahydrofolate + FAICAR  (cytosol)
   Genes: PKM74049.1

12. IMP 1,2-hydrolase (decyclizing) (rxn00832_c0), EC 2.1.2.3, 3.5.4.10
   H2O + IMP <=> FAICAR  (cytosol)
   Genes: PKM74048.1

13. 5'-Phosphoribosylformylglycinamide:L-glutamine amido-ligase (ADP-forming) (rxn03084_c0), EC 6.3.5.3
   H2O + ATP + L-Glutamine + N-Formyl-GAR => ADP + Phosphate + L-Glutamate + H+ + 5'-Phosphoribosylformylglycinamidine  (cytosol)
   Genes: PKM74051.1 and PKM74051.1

14. 2-(Formamido)-N1-(5-phosphoribosyl)acetamidine cyclo-ligase (ADP-forming) (rxn02937_c0), EC 6.3.3.1
   5'-Phosphoribosylformylglycinamidine + ATP => AIR + ADP + Phosphate + H+  (cytosol)
   Genes: PKM74046.1

15. GMP:diphosphate 5-phospho-alpha-D-ribosyltransferase (rxn00915_c0), EC 2.4.2.22, 2.4.2.7, 2.4.2.8
   PRPP + Guanine => PPi + H+ + GMP  (cytosol)
   Genes: PKM74299.1

16. ATP:GMP phosphotransferase (rxn00239_c0), EC 2.7.4.8
   ATP + H+ + GMP <=> ADP + GDP  (cytosol)
   Genes: PKM73881.1

17. XMP:pyrophosphate phosphoribosyltransferase (rxn01544_c0), EC 2.4.2.22, 2.4.2.8
   PRPP + XAN => PPi + H+ + XMP  (cytosol)
   Genes: PKM74355.1

18. Xanthosine-5'-phosphate:L-glutamine amido-ligase (AMP-forming) (rxn00917_c0), EC 6.3.5.2
   H2O + ATP + L-Glutamine + XMP => GMP + PPi + AMP + L-Glutamate + 3 H+  (cytosol)
   Genes: PKM72060.1 or PKM72060.1

19. IMP:NAD+ oxidoreductase (rxn00834_c0), EC 1.1.1.205
   H2O + NAD + IMP <=> NADH + H+ + XMP  (cytosol)
   Genes: PKM72139.1

20. hypoxanthine:NAD+ oxidoreductase (rxn01297_c0), EC 1.17.1.4
   H2O + NAD + HYXN <=> XAN + NADH + H+  (cytosol)
   Genes: PKM73937.1 or PKM73738.1 or PKM73938.1 or PKM73740.1 or PKM73935.1 or PKM73936.1 or PKM73739.1

21. xanthine:NAD+ oxidoreductase (rxn01522_c0), EC 1.1.1.204, 1.17.1.4
   H2O + NAD + XAN => Urate + NADH + H+  (cytosol)
   Genes: (PKM73937.1 or PKM73738.1 or PKM73938.1) and (PKM73740.1 or PKM73935.1) and (PKM73936.1 or PKM73739.1)

22. Xanthosine ribohydrolase (rxn01545_c0), EC 3.2.2.1, 3.2.2.8
   Xanthosine + H2O <=> D-Ribose + XAN  (cytosol)
   Genes: PKM73437.1

23. Inosine ribohydrolase (rxn01299_c0), EC 3.2.2.1, 3.2.2.2, 3.2.2.8
   H2O + Inosine <=> D-Ribose + HYXN  (cytosol)
   Genes: PKM73437.1

24. Guanosine ribohydrolase (rxn01226_c0), EC 3.2.2.1, 3.2.2.8
   H2O + Guanosine <=> D-Ribose + Guanine  (cytosol)
   Genes: PKM73437.1

25. guanosine:phosphate alpha-D-ribosyltransferase (rxn01548_c0), EC 2.4.2.1, 2.4.2.15
   Guanosine + Phosphate <=> Guanine + Ribose 1-phosphate  (cytosol)
   Genes: PKM74335.1 or PKM73608.1 or PKM73725.1

26. Deoxyguanosine:orthophosphate ribosyltransferase (rxn01446_c0), EC 2.4.2.1, 2.4.2.4
   Deoxyguanosine + Phosphate <=> Guanine + deoxyribose-1-phosphate  (cytosol)
   Genes: PKM74335.1 or PKM73608.1 or PKM73725.1

27. Guanine aminohydrolase (rxn01225_c0), EC 3.5.4.3
   H2O + H+ + Guanine => NH3 + XAN  (cytosol)
   Genes: PKM71611.1 or PKM73948.1

28. Xanthosine:orthophosphate ribosyltransferase (rxn01649_c0), EC 2.4.2.-, 2.4.2.1
   Phosphate + Xanthosine <=> XAN + Ribose 1-phosphate  (cytosol)
   Genes: PKM74335.1 or PKM73608.1 or PKM73725.1

29. Adenosine:phosphate alpha-D-ribosyltransferase (rxn01138_c0), EC 2.4.2.1
   Adenosine + Phosphate <=> Adenine + Ribose 1-phosphate  (cytosol)
   Genes: PKM74335.1 or PKM73608.1 or PKM73725.1

30. Adenine aminohydrolase (rxn00926_c0), EC 3.5.4.2
   Adenine + H2O + H+ => NH3 + HYXN  (cytosol)
   Genes: PKM71612.1 or PKM73742.1

31. Deoxyinosine:orthophosphate ribosyltransferase (rxn01985_c0), EC 2.4.2.1, 2.4.2.4
   Deoxyinosine + Phosphate <=> HYXN + deoxyribose-1-phosphate  (cytosol)
   Genes: PKM74335.1 or PKM73608.1 or PKM73725.1

32. Deoxyadenosine:orthophosphate ribosyltransferase (rxn01859_c0), EC 2.4.2.1
   Deoxyadenosine + Phosphate <=> deoxyribose-1-phosphate + Adenine  (cytosol)
   Genes: PKM74335.1 or PKM73608.1 or PKM73725.1

33. XTP pyrophosphohydrolase (rxn01962_c0), EC 3.6.1.-, 3.6.1.19, 3.6.1.66
   XTP + H2O => XMP + PPi + 2 H+  (cytosol)
   Genes: PKM71960.1

34. guanosine-3',5'-bis(diphosphate) 3'-diphosphohydrolase (rxn00242_c0), EC 3.1.7.2
   Guanosine 3',5'-bis(diphosphate) + H2O => GDP + PPi  (cytosol)
   Genes: PKM73287.1

35. Inosine 5'-triphosphate pyrophosphohydrolase (rxn00514_c0), EC 3.6.1.-, 3.6.1.19, 3.6.1.8
   ITP + H2O => PPi + 2 H+ + IMP  (cytosol)
   Genes: PKM71960.1

36. ATP:AMP phosphotransferase (rxn00097_c0), EC 2.7.4.3
   ATP + AMP + H+ <=> 2 ADP  (cytosol)
   Genes: PKM72591.1

37. 2'-Deoxyguanosine 5'-triphosphate:oxydized-thioredoxin 2'-oxidoreductase (rxn05234_c0), EC 1.17.4.2
   GTP + trdrd => H2O + dGTP + trdox  (cytosol)
   Genes: PKM71967.1

38. dGTP:pyruvate 2-O-phosphotransferase (rxn01354_c0), EC 2.7.1.40
   dGTP + Pyruvate <=> dGDP + Phosphoenolpyruvate + H+  (cytosol)
   Genes: PKM72892.1

39. dATP:pyruvate 2-O-phosphotransferase (rxn00840_c0), EC 2.7.1.40
   Pyruvate + dATP <=> Phosphoenolpyruvate + H+ + dADP  (cytosol)
   Genes: PKM72892.1

40. ATP:dAMP phosphotransferase (rxn01127_c0), EC 2.7.4.11, 2.7.4.3
   dAMP + ATP + H+ <=> ADP + dADP  (cytosol)
   Genes: PKM72591.1

41. ATP:(d)GMP phosphotransferase (rxn01509_c0), EC 2.7.4.12, 2.7.4.8
   dGMP + ATP + H+ <=> ADP + dGDP  (cytosol)
   Genes: PKM73881.1

42. 2'-Deoxyguanosine 5'-triphosphate diphosphohydrolase (rxn01351_c0), EC 3.6.1.-, 3.6.1.19
   H2O + dGTP => PPi + 2 H+ + dGMP  (cytosol)
   Genes: PKM74037.1

43. 5-carboxyamino-1-(5-phospho-D-ribosyl)imidazole carboxymutase (rxn05115_c0), EC 5.4.99.18
   5-phosphoribosyl-5-carboxyaminoimidazole <=> 5'-Phosphoribosyl-4-carboxy-5-aminoimidazole  (cytosol)
   Genes: PKM74043.1

44. 1-(5-Phosphoribosyl)-5-amino-4-carboxyimidazole:L-aspartate ligase (ADP-forming) (rxn03147_c0), EC 6.3.2.6
   5'-Phosphoribosyl-4-carboxy-5-aminoimidazole + ATP + L-Aspartate => SAICAR + ADP + Phosphate + H+  (cytosol)
   Genes: PKM74044.1

45. ADPribose ribophosphohydrolase (rxn00775_c0), EC 3.6.1.-, 3.6.1.13, 3.6.1.21
   ADPribose + H2O => AMP + 2 H+ + ribose-5-phosphate  (cytosol)
   Genes: PKM71572.1

46. GTP:pyruvate 2-O-phosphotransferase (rxn00304_c0), EC 2.7.1.40
   Pyruvate + GTP => GDP + Phosphoenolpyruvate + H+  (cytosol)
   Genes: PKM72892.1

47. ATP:GTP 3'-diphosphotransferase (rxn00303_c0), EC 2.7.6.5
   ATP + GTP => Guanosine 5'-triphosphate,3'-diphosphate + AMP + 2 H+  (cytosol)
   Genes: PKM73287.1

48. ATP diphosphate-lyase (cyclizing; 3',5'-cyclic-AMP-forming) (rxn00065_c0), EC 4.6.1.1
   ATP => cAMP + PPi + H+  (cytosol)
   Genes: PKM72062.1

49. GTP phosphohydrolase (vesicle-releasing) (rxn00241_c0), EC 3.6.1.15, 3.6.1.5, 3.6.5.1
   H2O + GTP => Phosphate + GDP + H+  (cytosol)
   Genes: PKM73889.1

50. GTP diphosphohydrolase (diphosphate-forming) (rxn00301_c0), EC 3.6.1.19, 3.6.1.8
   H2O + GTP => PPi + 2 H+ + GMP  (cytosol)
   Genes: PKM74037.1

51. 2'-Deoxyguanosine 5'-diphosphate:oxidized-thioredoxin 2'-oxidoreductase (rxn05233_c0), EC 1.17.4.1
   GDP + trdrd => H2O + dGDP + trdox  (cytosol)
   Genes: PKM72748.1 or PKM72118.1 or PKM73360.1

52. ATP diphosphohydrolase (diphosphate-forming) (rxn00063_c0), EC 3.6.1.8
   H2O + ATP => PPi + AMP + 2 H+  (cytosol)
   Genes: PKM74037.1

53. 2'-Deoxyinosine-5'-triphosphate pyrophosphohydrolase (rxn02518_c0), EC 3.6.1.-, 3.6.1.19
   dITP + H2O => dIMP + PPi + 2 H+  (cytosol)
   Genes: PKM71960.1

54. 2'-Deoxyadenosine 5'-triphosphate:oxydized-thioredoxin 2'-oxidoreductase (rxn05232_c0), EC 1.17.4.2
   ATP + trdrd => H2O + dATP + trdox  (cytosol)
   Genes: PKM71967.1

55. rxn04457 (rxn04457_c0)
   5-Hydroxy-2-oxo-4-ureido-2,5-dihydro-1H-imidazole-5-carboxylate => (R)-Allantoin + CO2  (cytosol)

56. ATP:GDP phosphotransferase (rxn00237_c0), EC 2.7.4.6
   ATP + GDP => ADP + GTP  (cytosol)